One subsystem of Ligilactobacillus_salivarius_MAG_01_testmultiplegenomes (TheMEMOLab/SalmonMicrobialGenomeAtlas_SMGA), a genome-scale metabolic model of Ligilactobacillus salivarius: 5 reactions and 3 genes.
The model file names no subsystems; reactions are grouped by the subsystem or pathway that their identifiers have in BiGG, VMH, KEGG or MetaCyc, so a group may be only a fragment of its pathway.

1. L quinate NAD plus 3 oxidoreductase, EC 1.1.1.24, 1.1.1.282
   Nicotinamide adenine dinucleotide + quint <-> H+ + Nicotinamide adenine dinucleotide - reduced + 3-Dehydroquinate  (cytosol)
   Genes: Ligilactobacillus_salivarius_MAG_01__testmultiplegenomes.RAST.CDS.98

2. 3 Dehydroquinate hydro lyase, EC 4.2.1.10
   3-Dehydroquinate -> H2O + 3-Dehydroshikimate  (cytosol)
   Genes: Ligilactobacillus_salivarius_MAG_01__testmultiplegenomes.RAST.CDS.97 or Ligilactobacillus_salivarius_MAG_01__testmultiplegenomes.RAST.CDS.1178

3. Shikimate NADP plus 3 oxidoreductase, EC 1.1.1.25, 1.1.1.282
   Nicotinamide adenine dinucleotide phosphate + Shikimate <-> H+ + Nicotinamide adenine dinucleotide phosphate - reduced + 3-Dehydroshikimate  (cytosol)
   Genes: Ligilactobacillus_salivarius_MAG_01__testmultiplegenomes.RAST.CDS.98

4. shikimate NAD plus 3 oxidoreductase, EC 1.1.1.-, 1.1.1.282
   Nicotinamide adenine dinucleotide + Shikimate <-> H+ + Nicotinamide adenine dinucleotide - reduced + 3-Dehydroshikimate  (cytosol)
   Genes: Ligilactobacillus_salivarius_MAG_01__testmultiplegenomes.RAST.CDS.98

5. L quinate NADP plus 3 oxidoreductase, EC 1.1.1.282
   Nicotinamide adenine dinucleotide phosphate + quint <-> H+ + Nicotinamide adenine dinucleotide phosphate - reduced + 3-Dehydroquinate  (cytosol)
   Genes: Ligilactobacillus_salivarius_MAG_01__testmultiplegenomes.RAST.CDS.98

Genes: Ligilactobacillus_salivarius_MAG_01__testmultiplegenomes.RAST.CDS.98, Ligilactobacillus_salivarius_MAG_01__testmultiplegenomes.RAST.CDS.97, Ligilactobacillus_salivarius_MAG_01__testmultiplegenomes.RAST.CDS.1178

Subsystem: Phenylalanine, tyrosine and tryptophan biosynthesis